A KEGG organism pathway
Organism: Intestinibacillus sp. NTUH-41-i26 (Prokaryotes > Bacteria > Clostridia > Intestinibacillus)
The steps and any description are KEGG's general ones. This genome's genes are matched to them by orthology.

Reaction sequence 1:
(1) Acetyl-[acyl-carrier protein] + Malonyl-[acyl-carrier protein] => Acetoacetyl-[acp]. Acetyl-[acyl-carrier protein] + Malonyl-[acyl-carrier protein] <=> Acetoacetyl-[acp] + CO2 + Acyl-carrier protein (R04355, EC 2.3.1.179). Catalysed by 3-oxoacyl-[acyl-carrier-protein] synthase II: fabF (RX717_02810), fabF (RX717_03095).
(2) Acetoacetyl-[acp] => (3R)-3-Hydroxybutanoyl-[acyl-carrier protein]. (3R)-3-Hydroxybutanoyl-[acyl-carrier protein] + NADP+ <=> Acetoacetyl-[acp] + NADPH + H+ (R04533, EC 1.1.1.100). Catalysed by 3-oxoacyl-[acyl-carrier protein] reductase: fabG (RX717_02805), RX717_09980.
(3) (3R)-3-Hydroxybutanoyl-[acyl-carrier protein] => But-2-enoyl-[acyl-carrier protein]. (3R)-3-Hydroxybutanoyl-[acyl-carrier protein] <=> But-2-enoyl-[acyl-carrier protein] + H2O (R04428, EC 4.2.1.59). Catalysed by 3-hydroxyacyl-[acyl-carrier-protein] dehydratase: fabZ (RX717_02820).
(4) But-2-enoyl-[acyl-carrier protein] => Butyryl-[acp]. Butyryl-[acp] + NAD+ <=> But-2-enoyl-[acyl-carrier protein] + NADH + H+ (R04429, EC 1.3.1.9). Catalysed by enoyl-[acyl-carrier protein] reductase II: fabK (RX717_02800).
(5) Butyryl-[acp] + Malonyl-[acyl-carrier protein] => 3-Oxohexanoyl-[acp]. Butyryl-[acp] + Malonyl-[acyl-carrier protein] <=> 3-Oxohexanoyl-[acp] + CO2 + Acyl-carrier protein (R04952, EC 2.3.1.179). Catalysed by 3-oxoacyl-[acyl-carrier-protein] synthase II: fabF.
(6) 3-Oxohexanoyl-[acp] => (3R)-3-Hydroxyhexanoyl-[acyl-carrier protein]. (3R)-3-Hydroxyhexanoyl-[acyl-carrier protein] + NADP+ <=> 3-Oxohexanoyl-[acp] + NADPH + H+ (R04953, EC 1.1.1.100). Catalysed by 3-oxoacyl-[acyl-carrier protein] reductase: fabG, RX717_09980.
(7) (3R)-3-Hydroxyhexanoyl-[acyl-carrier protein] => trans-Hex-2-enoyl-[acp]. (3R)-3-Hydroxyhexanoyl-[acyl-carrier protein] <=> trans-Hex-2-enoyl-[acp] + H2O (R04954, EC 4.2.1.59). Catalysed by 3-hydroxyacyl-[acyl-carrier-protein] dehydratase: fabZ.
(8) trans-Hex-2-enoyl-[acp] => Hexanoyl-[acp]. Hexanoyl-[acp] + NAD+ <=> trans-Hex-2-enoyl-[acp] + NADH + H+ (R04955, EC 1.3.1.9). Catalysed by enoyl-[acyl-carrier protein] reductase II: fabK.
(9) Hexanoyl-[acp] + Malonyl-[acyl-carrier protein] => 3-Oxooctanoyl-[acp]. Hexanoyl-[acp] + Malonyl-[acyl-carrier protein] <=> 3-Oxooctanoyl-[acp] + CO2 + Acyl-carrier protein (R04957, EC 2.3.1.179). Catalysed by 3-oxoacyl-[acyl-carrier-protein] synthase II: fabF.
(10) 3-Oxooctanoyl-[acp] => (3R)-3-Hydroxyoctanoyl-[acyl-carrier protein]. (3R)-3-Hydroxyoctanoyl-[acyl-carrier protein] + NADP+ <=> 3-Oxooctanoyl-[acp] + NADPH + H+ (R04536, EC 1.1.1.100). Catalysed by 3-oxoacyl-[acyl-carrier protein] reductase: fabG, RX717_09980.
(11) (3R)-3-Hydroxyoctanoyl-[acyl-carrier protein] => trans-Oct-2-enoyl-[acp]. (3R)-3-Hydroxyoctanoyl-[acyl-carrier protein] <=> trans-Oct-2-enoyl-[acp] + H2O (R04537, EC 4.2.1.59). Catalysed by 3-hydroxyacyl-[acyl-carrier-protein] dehydratase: fabZ.
(12) trans-Oct-2-enoyl-[acp] => Octanoyl-[acp]. Octanoyl-[acp] + NAD+ <=> trans-Oct-2-enoyl-[acp] + NADH + H+ (R04958, EC 1.3.1.9). Catalysed by enoyl-[acyl-carrier protein] reductase II: fabK.
(13) Octanoyl-[acp] + Malonyl-[acyl-carrier protein] => 3-Oxodecanoyl-[acp]. Octanoyl-[acp] + Malonyl-[acyl-carrier protein] <=> 3-Oxodecanoyl-[acp] + CO2 + Acyl-carrier protein (R04960, EC 2.3.1.179). Catalysed by 3-oxoacyl-[acyl-carrier-protein] synthase II: fabF.
(14) 3-Oxodecanoyl-[acp] => (3R)-3-Hydroxydecanoyl-[acyl-carrier protein]. (3R)-3-Hydroxydecanoyl-[acyl-carrier protein] + NADP+ <=> 3-Oxodecanoyl-[acp] + NADPH (R04534, EC 1.1.1.100). Catalysed by 3-oxoacyl-[acyl-carrier protein] reductase: fabG, RX717_09980.
(15) (3R)-3-Hydroxydecanoyl-[acyl-carrier protein] => trans-Dec-2-enoyl-[acp]. (3R)-3-Hydroxydecanoyl-[acyl-carrier protein] <=> trans-Dec-2-enoyl-[acp] + H2O (R04535, EC 4.2.1.59). Catalysed by 3-hydroxyacyl-[acyl-carrier-protein] dehydratase: fabZ.
(16) trans-Dec-2-enoyl-[acp] => Decanoyl-[acp]. Decanoyl-[acp] + NAD+ <=> trans-Dec-2-enoyl-[acp] + NADH + H+ (R04961, EC 1.3.1.9). Catalysed by enoyl-[acyl-carrier protein] reductase II: fabK.
(17) Decanoyl-[acp] + Malonyl-[acyl-carrier protein] => 3-Oxododecanoyl-[acp]. Decanoyl-[acp] + Malonyl-[acyl-carrier protein] <=> 3-Oxododecanoyl-[acp] + CO2 + Acyl-carrier protein (R04963, EC 2.3.1.179). Catalysed by 3-oxoacyl-[acyl-carrier-protein] synthase II: fabF.
(18) 3-Oxododecanoyl-[acp] => (3R)-3-Hydroxydodecanoyl-[acyl-carrier protein]. (3R)-3-Hydroxydodecanoyl-[acyl-carrier protein] + NADP+ <=> 3-Oxododecanoyl-[acp] + NADPH + H+ (R04964, EC 1.1.1.100). Catalysed by 3-oxoacyl-[acyl-carrier protein] reductase: fabG, RX717_09980.
(19) (3R)-3-Hydroxydodecanoyl-[acyl-carrier protein] => trans-Dodec-2-enoyl-[acp]. (3R)-3-Hydroxydodecanoyl-[acyl-carrier protein] <=> trans-Dodec-2-enoyl-[acp] + H2O (R04965, EC 4.2.1.59). Catalysed by 3-hydroxyacyl-[acyl-carrier-protein] dehydratase: fabZ.
(20) trans-Dodec-2-enoyl-[acp] => Dodecanoyl-[acyl-carrier protein]. Dodecanoyl-[acyl-carrier protein] + NAD+ <=> trans-Dodec-2-enoyl-[acp] + NADH + H+ (R04724, EC 1.3.1.9). Catalysed by enoyl-[acyl-carrier protein] reductase II: fabK.
(21) Dodecanoyl-[acyl-carrier protein] + Malonyl-[acyl-carrier protein] => 3-Oxotetradecanoyl-[acp]. Dodecanoyl-[acyl-carrier protein] + Malonyl-[acyl-carrier protein] <=> 3-Oxotetradecanoyl-[acp] + CO2 + Acyl-carrier protein (R04726, EC 2.3.1.179). Catalysed by 3-oxoacyl-[acyl-carrier-protein] synthase II: fabF.
(22) 3-Oxotetradecanoyl-[acp] => (3R)-3-Hydroxytetradecanoyl-[acyl-carrier protein]. (3R)-3-Hydroxytetradecanoyl-[acyl-carrier protein] + NADP+ <=> 3-Oxotetradecanoyl-[acp] + NADPH + H+ (R04566, EC 1.1.1.100). Catalysed by 3-oxoacyl-[acyl-carrier protein] reductase: fabG, RX717_09980.
(23) (3R)-3-Hydroxytetradecanoyl-[acyl-carrier protein] => trans-Tetradec-2-enoyl-[acp]. (3R)-3-Hydroxytetradecanoyl-[acyl-carrier protein] <=> trans-Tetradec-2-enoyl-[acp] + H2O (R04568, EC 4.2.1.59). Catalysed by 3-hydroxyacyl-[acyl-carrier-protein] dehydratase: fabZ.
(24) trans-Tetradec-2-enoyl-[acp] => Tetradecanoyl-[acp]. Tetradecanoyl-[acp] + NAD+ <=> trans-Tetradec-2-enoyl-[acp] + NADH + H+ (R04966, EC 1.3.1.9). Catalysed by enoyl-[acyl-carrier protein] reductase II: fabK.
(25) Tetradecanoyl-[acp] + Malonyl-[acyl-carrier protein] => 3-Oxohexadecanoyl-[acp]. Tetradecanoyl-[acp] + Malonyl-[acyl-carrier protein] <=> 3-Oxohexadecanoyl-[acp] + CO2 + Acyl-carrier protein (R04968, EC 2.3.1.179). Catalysed by 3-oxoacyl-[acyl-carrier-protein] synthase II: fabF.
(26) 3-Oxohexadecanoyl-[acp] => (3R)-3-Hydroxypalmitoyl-[acyl-carrier protein]. (3R)-3-Hydroxypalmitoyl-[acyl-carrier protein] + NADP+ <=> 3-Oxohexadecanoyl-[acp] + NADPH + H+ (R04543, EC 1.1.1.100). Catalysed by 3-oxoacyl-[acyl-carrier protein] reductase: fabG, RX717_09980.
(27) (3R)-3-Hydroxypalmitoyl-[acyl-carrier protein] => trans-Hexadec-2-enoyl-[acp]. (3R)-3-Hydroxypalmitoyl-[acyl-carrier protein] <=> trans-Hexadec-2-enoyl-[acp] + H2O (R04544, EC 4.2.1.59). Catalysed by 3-hydroxyacyl-[acyl-carrier-protein] dehydratase: fabZ.
(28) trans-Hexadec-2-enoyl-[acp] => Hexadecanoyl-[acp]. Hexadecanoyl-[acp] + NAD+ <=> trans-Hexadec-2-enoyl-[acp] + NADH + H+ (R04969, EC 1.3.1.9). Catalysed by enoyl-[acyl-carrier protein] reductase II: fabK.

Reaction sequence 2 (genes listed for only part of it):
(1) Acetyl-CoA => Malonyl-CoA. ATP + Acetyl-CoA + HCO3- <=> ADP + Orthophosphate + Malonyl-CoA (R00742, EC 6.4.1.2). Catalysed by acetyl-CoA carboxylase, biotin carboxylase subunit: accC (RX717_02825); acetyl-CoA carboxylase carboxyl transferase subunit alpha: RX717_02835; acetyl-CoA carboxylase carboxyl transferase subunit beta: accD (RX717_02830); acetyl-CoA carboxylase biotin carboxyl carrier protein: accB (RX717_02815).
(2) Malonyl-CoA => Malonyl-[acyl-carrier protein]. Malonyl-CoA + Acyl-carrier protein <=> CoA + Malonyl-[acyl-carrier protein] (R01626, EC 2.3.1.39). Catalysed by [acyl-carrier-protein] S-malonyltransferase: fabD (RX717_02790).
(3) From the substrate of step 1: Acetyl-CoA => Acetyl-[acyl-carrier protein]. Reaction R01624. No gene is listed for this step.
(4) Acetyl-[acyl-carrier protein] + Malonyl-[acyl-carrier protein] => Acetoacetyl-[acp]. Reaction R04355 (fabF), as in step 1 of reaction sequence 1.
Alternative to steps 3-4: Acetyl-CoA + Malonyl-[acyl-carrier protein] => Acetoacetyl-[acp]. Acetyl-CoA + Malonyl-[acyl-carrier protein] <=> Acetoacetyl-[acp] + CoA + CO2 (R10707, EC 2.3.1.180). Catalysed by 3-oxoacyl-[acyl-carrier-protein] synthase III: RX717_02795.

Further reactions:
Palmitoyl-CoA => trans-Hexadec-2-enoyl-CoA. Palmitoyl-CoA + FAD <=> trans-Hexadec-2-enoyl-CoA + FADH2 (R01279, EC 1.3.8.7). Catalysed by acyl-CoA dehydrogenase: RX717_01285.
Tetradecanoyl-CoA => trans-Tetradec-2-enoyl-CoA. Tetradecanoyl-CoA + FAD <=> trans-Tetradec-2-enoyl-CoA + FADH2 (R03990, EC 1.3.8.7). Catalysed by acyl-CoA dehydrogenase: RX717_01285.
Lauroyl-CoA => 2-trans-Dodecenoyl-CoA. Lauroyl-CoA + FAD <=> 2-trans-Dodecenoyl-CoA + FADH2 (R03857, EC 1.3.8.7). Catalysed by acyl-CoA dehydrogenase: RX717_01285.
Decanoyl-CoA => trans-Dec-2-enoyl-CoA. Decanoyl-CoA + FAD <=> trans-Dec-2-enoyl-CoA + FADH2 (R04754, EC 1.3.8.7). Catalysed by acyl-CoA dehydrogenase: RX717_01285.
Octanoyl-CoA => trans-Oct-2-enoyl-CoA. Octanoyl-CoA + FAD <=> trans-Oct-2-enoyl-CoA + FADH2 (R03777, EC 1.3.8.7). Catalysed by acyl-CoA dehydrogenase: RX717_01285.
Hexanoyl-CoA => trans-Hex-2-enoyl-CoA. Hexanoyl-CoA + FAD <=> trans-Hex-2-enoyl-CoA + FADH2 (R04751, EC 1.3.8.1, 1.3.8.7). Catalysed by butyryl-CoA dehydrogenase: RX717_01800, RX717_03470, RX717_03510, RX717_13140; acyl-CoA dehydrogenase: RX717_01285.
3-Oxohexanoyl-CoA <=> Butanoyl-CoA + Acetyl-CoA. Acetyl-CoA + Butanoyl-CoA <=> CoA + 3-Oxohexanoyl-CoA (R01177, EC 2.3.1.9). Catalysed by acetyl-CoA C-acetyltransferase: RX717_03920.
Butanoyl-CoA <=> Crotonoyl-CoA. Butanoyl-CoA + FAD <=> FADH2 + Crotonoyl-CoA (R01175, EC 1.3.8.1, 1.3.8.7). Catalysed by butyryl-CoA dehydrogenase: RX717_01800, RX717_03470, RX717_03510, RX717_13140; acyl-CoA dehydrogenase: RX717_01285.
Acetoacetyl-CoA <=> Acetyl-CoA. 2 Acetyl-CoA <=> CoA + Acetoacetyl-CoA (R00238, EC 2.3.1.9). Catalysed by acetyl-CoA C-acetyltransferase: RX717_03920.
Hexadecanoyl-[acp] => 3-Oxostearoyl-[acp]. Hexadecanoyl-[acp] + Malonyl-[acyl-carrier protein] <=> 3-Oxostearoyl-[acp] + Acyl-carrier protein + CO2 (R07762, EC 2.3.1.179). Catalysed by 3-oxoacyl-[acyl-carrier-protein] synthase II: fabF.
3-Oxostearoyl-[acp] => (3R)-3-Hydroxyoctadecanoyl-[acyl-carrier protein]. 3-Oxostearoyl-[acp] + NADPH + H+ <=> (3R)-3-Hydroxyoctadecanoyl-[acyl-carrier protein] + NADP+ (R07763, EC 1.1.1.100). Catalysed by 3-oxoacyl-[acyl-carrier protein] reductase: fabG, RX717_09980.
(3R)-3-Hydroxyoctadecanoyl-[acyl-carrier protein] => (2E)-Octadecenoyl-[acp]. (3R)-3-Hydroxyoctadecanoyl-[acyl-carrier protein] <=> (2E)-Octadecenoyl-[acp] + H2O (R07764, EC 2.3.1.-, 4.2.1.-). Catalysed by 3-hydroxyacyl-[acyl-carrier-protein] dehydratase: fabZ.
(2E)-Octadecenoyl-[acp] => Octadecanoyl-[acyl-carrier protein]. (2E)-Octadecenoyl-[acp] + NADH + H+ <=> Octadecanoyl-[acyl-carrier protein] + NAD+ (R07765, EC 1.3.1.9). Catalysed by enoyl-[acyl-carrier protein] reductase II: fabK.

The pathway described above: Fatty acid metabolism - Intestinibacillus sp. NTUH-41-i26
KEGG pathway int01212
Class: Pathway map

Modules complete in this genome:
Fatty acid biosynthesis, initiation (M00082)
Fatty acid biosynthesis, elongation (M00083)
